Glyoxylate and dicarboxylate metabolism in Escherichia coli SCI 07
Subsystem of AGORA2 Escherichia coli SCI 07, a genome-scale metabolic model of Escherichia coli SCI 07, version 2.01. It holds 14 reactions and 27 genes.

1. Formate Dehydrogenase, EC 1.2.1.2
   Formate + Nicotinamide adenine dinucleotide => Carbon dioxide + Nicotinamide adenine dinucleotide - reduced  (cytosol)
   Genes: OQA_RS16280 or (OQA_RS16295 or OQA_RS16290) or OQA_RS16285 or OQA_RS16190 or OQA_RS04170 or OQA_RS04180 or OQA_RS04175 or OQA_RS04160

2. Glycolaldehyde dehydrogenase, EC 1.2.1.21
   glycolaldehyde + Water + Nicotinamide adenine dinucleotide <=> glycolate + 2 proton + Nicotinamide adenine dinucleotide - reduced  (cytosol)
   Genes: OQA_RS16535

3. Glycolate oxidase, EC 1.1.3.15
   glycolate + O2 => glyoxylate + Hydrogen peroxide  (cytosol)
   Genes: OQA_RS08840 and unknown gene

4. glyoxalate carboligase, EC 4.1.1.47
   2 glyoxylate + proton => 2-Hydroxy-3-oxopropanoate + Carbon dioxide  (cytosol)
   Genes: OQA_RS20625 or OQA_RS02040

5. hydroxypyruvate isomerase, EC 5.3.1.22
   3-hydroxypyruvate <=> 2-Hydroxy-3-oxopropanoate  (cytosol)
   Genes: OQA_RS10160 or OQA_RS20620 or OQA_RS02045

6. tartronate semialdehyde reductase irreversible
   2-Hydroxy-3-oxopropanoate + proton + Nicotinamide adenine dinucleotide - reduced => D-glycerate + Nicotinamide adenine dinucleotide  (cytosol)
   Genes: OQA_RS20615 or OQA_RS08085 or OQA_RS02050

7. tartronate semialdehyde reductase, NADP, EC 1.1.1.60
   2-Hydroxy-3-oxopropanoate + proton + Nicotinamide adenine dinucleotide phosphate - reduced <=> D-glycerate + Nicotinamide adenine dinucleotide phosphate  (cytosol)
   Genes: OQA_RS20615 or OQA_RS08085 or OQA_RS02050

8. Glyoxylate synthase, reversible, EC 2.3.3.9
   Coenzyme A + proton + L-malate <=> Acetyl-CoA + glyoxylate + Water  (cytosol)
   Genes: 1144302.3.2988_45.peg or 1144302.3.4070_44.peg

9. Glycolate oxidase, EC 1.1.3.15
   glycolate + Ubiquinone-8 => glyoxylate + Ubiquinol-8  (cytosol)
   Genes: OQA_RS08845 and OQA_RS08850 and OQA_RS08840

10. Glycolate oxidase, EC 1.1.3.15
   glycolate + Menaquinone 8 => glyoxylate + Menaquinol 8  (cytosol)
   Genes: OQA_RS08850 and OQA_RS08840 and OQA_RS08845

11. Glycolate oxidase, EC 1.1.3.15
   2-Demethylmenaquinone 8 + glycolate => 2-Demethylmenaquinol 8 + glyoxylate  (cytosol)
   Genes: OQA_RS08845 and OQA_RS08840 and OQA_RS08850

12. lacaldehyde reductase (S-propane-1,2-diol forming), EC 1.1.1.77
   proton + (S)-lactaldehyde + Nicotinamide adenine dinucleotide - reduced <=> (S)-propane-1,2-diol + Nicotinamide adenine dinucleotide  (cytosol)
   Genes: OQA_RS09870

13. Phosphoglycolate Phosphatase, EC 3.1.3.18
   2-phosphonatoglycolate(3-) + Water => glycolate + hydrogenphosphate  (cytosol)
   Genes: OQA_RS06865

14. L(+)-tartrate dehydratase, EC 4.2.1.32
   L-tartrate => Water + Oxaloacetate  (cytosol)
   Genes: OQA_RS08365 or OQA_RS08370